2-Oxocarboxylic acid metabolism - Dipodomys ordii (Ord's kangaroo rat)
KEGG pathway dord01210
Organism: Dipodomys ordii (Ord's kangaroo rat) (Eukaryotes > Animals > Mammals > Rodents)
Genes are placed on KEGG's reference pathway by orthology. The organism may not use every step.
Class: Pathway map

Citrate cycle, first carbon oxidation, oxaloacetate => 2-oxoglutarate (module M00010, complete in this genome):
(1) Oxaloacetate + Acetyl-CoA => Citrate. Citrate + CoA <=> Acetyl-CoA + H2O + Oxaloacetate (R00351, EC 2.3.3.1). Catalysed by citrate synthase: Cs (105989630).
(2) Citrate => Isocitrate. Citrate <=> cis-Aconitate + H2O (R01325, EC 4.2.1.3). Catalysed by aconitate hydratase: Aco2 (105992066), Aco1 (105993395). Then: Isocitrate <=> cis-Aconitate + H2O (R01900, EC 4.2.1.3). Catalysed by aconitate hydratase: Aco2, Aco1. Alternatively: Citrate <=> Isocitrate (R01324, EC 4.2.1.3). Catalysed by aconitate hydratase: Aco2, Aco1.
(3) Isocitrate => 2-Oxoglutarate. Isocitrate + NADP+ <=> Oxalosuccinate + NADPH + H+ (R01899, EC 1.1.1.42). Catalysed by isocitrate dehydrogenase: Idh1 (105981220), Idh2 (105982469). Then: Oxalosuccinate <=> 2-Oxoglutarate + CO2 (R00268, EC 1.1.1.42). Catalysed by isocitrate dehydrogenase: Idh1, Idh2. Alternatively: Isocitrate + NADP+ <=> 2-Oxoglutarate + CO2 + NADPH + H+ (R00267, EC 1.1.1.42). Catalysed by isocitrate dehydrogenase: Idh1, Idh2. Alternatively: Isocitrate + NAD+ <=> 2-Oxoglutarate + CO2 + NADH + H+ (R00709, EC 1.1.1.41). Catalysed by isocitrate dehydrogenase (NAD+): Idh3b (105981647), 105988032, Idh3g (106000164).

Further reactions:
* 3-Methyl-2-oxobutanoic acid <=> L-Valine. L-Valine + 2-Oxoglutarate <=> 3-Methyl-2-oxobutanoic acid + L-Glutamate (R01214, EC 2.6.1.42). Catalysed by branched-chain amino acid aminotransferase: Bcat1 (105992254), Bcat2 (105994394).
* (S)-3-Methyl-2-oxopentanoic acid <=> L-Isoleucine. L-Isoleucine + 2-Oxoglutarate <=> (S)-3-Methyl-2-oxopentanoic acid + L-Glutamate (R02199, EC 2.6.1.42). Catalysed by branched-chain amino acid aminotransferase: Bcat1, Bcat2.
* L-Glutamate => N-Acetyl-L-glutamate. Acetyl-CoA + L-Glutamate <=> CoA + N-Acetyl-L-glutamate (R00259, EC 2.3.1.1). Catalysed by N-acetylglutamate synthase: Nags (105997507).
* N-Acetylornithine => L-Ornithine. N-Acetylornithine + H2O <=> Acetate + L-Ornithine (R00669, EC 3.5.1.14). Catalysed by aminoacylase: Acy1 (105994617).
* 2-Oxoglutarate <=> L-Glutamate. L-Alanine + 2-Oxoglutarate <=> Pyruvate + L-Glutamate (R00258, EC 2.6.1.2). Catalysed by alanine transaminase: Gpt (105999018), Gpt2 (106000854).
* Links 2-Oxoglutarate + L-Phenylalanine and L-Glutamate + Phenylpyruvate. L-Phenylalanine + 2-Oxoglutarate <=> Phenylpyruvate + L-Glutamate (R00694, EC 2.6.1.1). Catalysed by aspartate aminotransferase, cytoplasmic: Got1 (105986745), Got1l1 (105991596); aspartate aminotransferase, mitochondrial: Got2 (105983114).
* Links 2-Oxoglutarate + L-Tyrosine and L-Glutamate + 3-(4-Hydroxyphenyl)pyruvate. L-Tyrosine + 2-Oxoglutarate <=> 3-(4-Hydroxyphenyl)pyruvate + L-Glutamate (R00734, EC 2.6.1.1). Catalysed by aspartate aminotransferase, cytoplasmic: Got1, Got1l1; aspartate aminotransferase, mitochondrial: Got2.
* 2-Oxoglutarate => Succinyl-CoA. 2-Oxoglutarate + CoA + NAD+ <=> Succinyl-CoA + CO2 + NADH + H+ (R08549, EC 1.2.1.105). Catalysed by 2-oxoglutarate dehydrogenase E1 component: Ogdh (105998289), Ogdhl (106001029); dihydrolipoyl dehydrogenase: Dld (105999644); 2-oxoglutarate dehydrogenase E2 component (dihydrolipoamide succinyltransferase): Dlst (105985508).
* 2-Oxoadipate => Glutaryl-CoA. 2-Oxoadipate + CoA + NAD+ <=> Glutaryl-CoA + CO2 + NADH + H+ (R01933, EC 1.2.1.-). Catalysed by dihydrolipoyl dehydrogenase: Dld; 2-oxoglutarate dehydrogenase E2 component (dihydrolipoamide succinyltransferase): Dlst; 2-oxoadipate dehydrogenase E1 component: Dhtkd1 (105984544).
* 2-Oxoadipate <=> L-2-Aminoadipate. L-2-Aminoadipate + 2-Oxoglutarate <=> 2-Oxoadipate + L-Glutamate (R01939, EC 2.6.1.39). Catalysed by kynurenine/2-aminoadipate aminotransferase: Aadat (105992975).
* Pyruvate => Acetyl-CoA. Pyruvate + CoA + NAD+ <=> Acetyl-CoA + CO2 + NADH + H+ (R00209, EC 1.2.1.104). Catalysed by pyruvate dehydrogenase E1 component subunit alpha: Pdha1 (105993301), 105995863; pyruvate dehydrogenase E1 component subunit beta: Pdhb (105981343); dihydrolipoyl dehydrogenase: Dld; pyruvate dehydrogenase E2 component (dihydrolipoyllysine-residue acetyltransferase): Dlat (105980845).
* 3-Methyl-2-oxobutanoic acid => 2-Methylpropanoyl-CoA. 3-Methyl-2-oxobutanoic acid + CoA + NAD+ <=> 2-Methylpropanoyl-CoA + CO2 + NADH + H+ (R01210, EC 1.2.1.25). Catalysed by 2-oxoisovalerate dehydrogenase E1 component subunit alpha: Bckdha (106000908); 2-oxoisovalerate dehydrogenase E1 component subunit beta: Bckdhb (105997749); dihydrolipoyl dehydrogenase: Dld; 2-oxoisovalerate dehydrogenase E2 component (dihydrolipoyl transacylase): Dbt (105997096).
* 2-Oxobutanoate <=> (S)-2-Aminobutanoate. (S)-2-Aminobutanoate + 2-Oxoglutarate <=> 2-Oxobutanoate + L-Glutamate (R10991, EC 2.6.1.42). Catalysed by branched-chain amino acid aminotransferase: Bcat1, Bcat2.
* 2-Oxobutanoate <=> (S)-2-Aminobutanoate. L-Alanine + 2-Oxobutanoate <=> Pyruvate + (S)-2-Aminobutanoate (R10992, EC 2.6.1.44). Catalysed by alanine-glyoxylate transaminase / (R)-3-amino-2-methylpropionate-pyruvate transaminase: Agxt2 (105987377).
* (S)-3-Methyl-2-oxopentanoic acid => (S)-2-Methylbutanoyl-CoA. (S)-3-Methyl-2-oxopentanoic acid + CoA + NAD+ <=> (S)-2-Methylbutanoyl-CoA + CO2 + NADH + H+ (R03171, EC 1.2.1.25). Catalysed by 2-oxoisovalerate dehydrogenase E1 component subunit alpha: Bckdha; 2-oxoisovalerate dehydrogenase E1 component subunit beta: Bckdhb; dihydrolipoyl dehydrogenase: Dld; 2-oxoisovalerate dehydrogenase E2 component (dihydrolipoyl transacylase): Dbt.
* Oxaloacetate <=> L-Aspartate. L-Aspartate + 2-Oxoglutarate <=> Oxaloacetate + L-Glutamate (R00355, EC 2.6.1.1). Catalysed by aspartate aminotransferase, cytoplasmic: Got1, Got1l1; aspartate aminotransferase, mitochondrial: Got2.
* 4-Methyl-2-oxopentanoate <=> L-Leucine. L-Leucine + 2-Oxoglutarate <=> 4-Methyl-2-oxopentanoate + L-Glutamate (R01090, EC 2.6.1.42). Catalysed by branched-chain amino acid aminotransferase: Bcat1, Bcat2.
* 4-Methyl-2-oxopentanoate => 3-Methylbutanoyl-CoA. 4-Methyl-2-oxopentanoate + CoA + NAD+ <=> 3-Methylbutanoyl-CoA + CO2 + NADH + H+ (R01651, EC 1.2.1.25). Catalysed by 2-oxoisovalerate dehydrogenase E1 component subunit alpha: Bckdha; 2-oxoisovalerate dehydrogenase E1 component subunit beta: Bckdhb; dihydrolipoyl dehydrogenase: Dld; 2-oxoisovalerate dehydrogenase E2 component (dihydrolipoyl transacylase): Dbt.
* L-Alanine <=> Pyruvate. L-Alanine + Glyoxylate <=> Pyruvate + Glycine (R00369, EC 2.6.1.44). Catalysed by alanine-glyoxylate transaminase / (R)-3-amino-2-methylpropionate-pyruvate transaminase: Agxt2; alanine-glyoxylate transaminase / serine-glyoxylate transaminase / serine-pyruvate transaminase: Agxt (105998851).
* Links 2-Oxo-5-methylthiopentanoic acid and Homomethionine. 2-Oxo-5-methylthiopentanoic acid + L-Amino acid <=> Homomethionine + 2-Oxo acid (R08622, EC 2.6.1.-). Catalysed by branched-chain amino acid aminotransferase: Bcat1, Bcat2.
* Links 2-Oxo-6-methylthiohexanoic acid and Dihomomethionine. 2-Oxo-6-methylthiohexanoic acid + L-Amino acid <=> Dihomomethionine + 2-Oxo acid (R08626, EC 2.6.1.-). Catalysed by branched-chain amino acid aminotransferase: Bcat1, Bcat2.

Modules complete in this genome:
* Lysine degradation, lysine => saccharopine => acetoacetyl-CoA (M00032)
* Citrate cycle, first carbon oxidation, oxaloacetate => 2-oxoglutarate (M00010)
* Citrate cycle, second carbon oxidation, 2-oxoglutarate => oxaloacetate (M00011)
* Pyruvate oxidation, pyruvate => acetyl-CoA (M00307)
